AGORA2 Actinobacillus pleuropneumoniae serovar 13 str N273: ROS detoxification
Organism: Actinobacillus pleuropneumoniae serovar 13 str N273
3 reactions and 7 genes.

1. Superoxide Dismutase (SPODM), EC 1.15.1.1
   2 H+ + 2 superoxide => Hydrogen peroxide + O2  (cytosol)
   Genes: APPSER13_RS01310 or APPSER13_RS00065 or WP_005603167.1

2. hydrogen peroxide reductase (thioredoxin) (THIORDXi), EC 1.11.1.7
   Hydrogen peroxide + Reduced thioredoxin => 2 H2O + Oxidized thioredoxin  (cytosol)
   Genes: APPSER13_RS05675 or DRF63_RS07710 [WP_005618991.1]

3. Hydrogen-Peroxide:Hydrogen-Peroxide Oxidoreductase Ec:1.11.1.6 (r0010)
   2 Hydrogen peroxide => 2 H2O + O2  (cytosol)
   Genes: (WP_012478468.1 or APPSER13_RS05225) or (APPSER13_RS05225 or WP_012478468.1)